# Cardiolipin Biosynthesis CL(22:5(7Z,10Z,13Z,16Z,19Z)/16:1(9Z)/22:5(4Z,7Z,10Z,13Z,16Z)/14:0) (SMP0237076)

Organism: Homo sapiens
Category: Metabolite Pathway / Metabolic

## Reactions among these elements
1. Dihydroxyacetone phosphate + NADH => Glycerol 3-phosphate + NAD; catalysed by Glycerol-3-phosphate dehydrogenase [NAD(+)], cytoplasmic (GPD1)
2. Clupanodonoyl-CoA + Glycerol 3-phosphate => Coenzyme A + LysoPA(22:5(7Z,10Z,13Z,16Z,19Z)/0:0); catalysed by Glycerol-3-phosphate acyltransferase (GPAM)
3. LysoPA(22:5(7Z,10Z,13Z,16Z,19Z)/0:0) + Palmitoleyl-CoA => PA(22:5(7Z,10Z,13Z,16Z,19Z)/16:1(9Z)) + Coenzyme A; catalysed by 1-Acyl-sn-glycerol-3-phosphate acyltransferase epsilon (AGPAT5)
4. Cytidine triphosphate + PA(22:5(7Z,10Z,13Z,16Z,19Z)/16:1(9Z)) => Pyrophosphate + CDP-DG(22:5(7Z,10Z,13Z,16Z,19Z)/16:1(9Z)); catalysed by Phosphatidate cytidylyltransferase 2 (CDS2)
5. CDP-DG(22:5(7Z,10Z,13Z,16Z,19Z)/16:1(9Z)) + Glycerol 3-phosphate => PGP(22:5(7Z,10Z,13Z,16Z,19Z)/16:1(9Z)) + Cytidine monophosphate; catalysed by CDP-diacylglycerol--glycerol-3-phosphate 3-phosphatidyltransferase, mitochondrial (PGS1)

## Proteins
Glycerol-3-phosphate dehydrogenase [NAD(+)], cytoplasmic (GPD1, P21695); 1-Acyl-sn-glycerol-3-phosphate acyltransferase epsilon (AGPAT5, Q9NUQ2); Phosphatidate cytidylyltransferase 2 (CDS2, O95674); CDP-diacylglycerol--glycerol-3-phosphate 3-phosphatidyltransferase, mitochondrial (PGS1, Q32NB8); Phosphatidylglycerophosphatase and protein-tyrosine phosphatase 1 (PTPMT1, Q8WUK0); Cardiolipin synthase (CRLS1, Q9UJA2); Glycerol-3-phosphate acyltransferase

## Genes in the diagram
GPAM

## Metabolites
CDP-DG(22:5(7Z,10Z,13Z,16Z,19Z)/16:1(9Z)); Clupanodonoyl-CoA; Coenzyme A; Cytidine monophosphate; Cytidine triphosphate; Dihydroxyacetone phosphate; Glycerol 3-phosphate; Hydrogen Ion; LysoPA(22:5(7Z,10Z,13Z,16Z,19Z)/0:0); NAD; NADH; PA(22:5(7Z,10Z,13Z,16Z,19Z)/16:1(9Z)); Palmitoleyl-CoA; PG(16:0/16:0); PGP(22:5(7Z,10Z,13Z,16Z,19Z)/16:1(9Z)); Phosphate; Pyrophosphate; Water

## Description
Cardiolipin (CL) is an important component of the inner mitochondrial membrane where it constitutes about 20% of the total lipid composition. It is essential for the optimal function of numerous enzymes that are involved in mitochondrial energy metabolism (Wikipedia). Cardiolipin biosynthesis occurs mainly in the mitochondria, but there also exists an alternative synthesis route for CDP-diacylglycerol that takes place in the endoplasmic reticulum. This second route may supplement this pathway. All membrane-localized enzymes are coloured dark green in the image. First, dihydroxyacetone phosphate (or glycerone phosphate) from glycolysis is used by the cytosolic enzyme glycerol-3-phosphate dehydrogenase [NAD(+)] to synthesize sn-glycerol 3-phosphate. Second, the mitochondrial outer membrane enzyme glycerol-3-phosphate acyltransferase esterifies an acyl-group to the sn-1 position of sn-glycerol 3-phosphate to form 1-acyl-sn-glycerol 3-phosphate (lysophosphatidic acid or LPA). Third, the enzyme 1-acyl-sn-glycerol-3-phosphate acyltransferase converts LPA into phosphatidic acid (PA or 1,2-diacyl-sn-glycerol 3-phosphate) by esterifying an acyl-group to the sn-2 position of the glycerol backbone. PA is then transferred to the inner mitochondrial membrane to continue cardiolipin synthesis. Fourth, magnesium-dependent phosphatidate cytidylyltransferase catalyzes the conversion of PA into CDP-diacylglycerol. Fifth, CDP-diacylglycerol--glycerol-3-phosphate 3-phosphatidyltransferase synthesizes phosphatidylglycerophosphate (PGP). Sixth, phosphatidylglycerophosphatase and protein-tyrosine phosphatase dephosphorylates PGP to form phosphatidylglycerol (PG). Last, cardiolipin synthase catalyzes the synthesis of cardiolipin by transferring a phosphatidyl group from a second CDP-diacylglycerol to PG. It requires a divalent metal cation cofactor.

## References
PMID 16678169, PMID 21173190, PMID 22409430, PMID 16460752, PMID 24549054, PMID 7772607, PMID 14702039, PMID 17974005